O-glycan degradation in Escherichia coli FVEC1302
Subsystem of AGORA2 Escherichia coli FVEC1302, a genome-scale metabolic model of Escherichia coli FVEC1302, version 2.01. It holds 5 reactions and 2 genes.

1. GD1b synthase
   CMP-N-acetyl-beta-neuraminate(2-) + ganglioside GM1 ⇌ CMP + GD1b + H+  (cytosol)
   Genes: ECFG_RS19640

2. GD2 synthase
   N-Acetyl-D-galactosaminyl-1,4-beta-N-acetylneuraminyl-2,3-alpha-D- galactosyl-1,4-beta-D-glucosylceramide + CMP-N-acetyl-beta-neuraminate(2-) ⇌ CMP + GD2 + H+  (cytosol)
   Genes: ECFG_RS19640

3. GQ1 synthase
   CMP-N-acetyl-beta-neuraminate(2-) + GT1a ⇌ CMP + GQ1 + H+  (cytosol)
   Genes: ECFG_RS19640

4. GT1b synthase
   CMP-N-acetyl-beta-neuraminate(2-) + N-acetylneuraminosyl-D-galactosyl-N-acetyl-D-galactosaminyl-(N-acetylneuraminosyl)-D-galactosyl-D-glucosylceramide dianion ⇌ CMP + GT1b + H+  (cytosol)
   Genes: ECFG_RS19640

5. Sialidase, Cytosol (Neu2)
   GT1b + H2O → N-acetylneuraminate + GD1b  (cytosol)
   Genes: WP_000871518.1
   MetaNetX MNXR85310